Nucleotide metabolism - Ralstonia syzygii subsp. celebesensis
KEGG pathway rsg01232
Organism: Ralstonia syzygii subsp. celebesensis (Prokaryotes > Bacteria > Betaproteobacteria > Ralstonia)
The steps and any description are KEGG's general ones. This genome's genes are matched to them by orthology.
Only part of this genome's gene assignments is listed here.
Class: Pathway map

Deoxyribonucleotide biosynthesis, ADP/GDP/CDP/UDP => dATP/dGTP/dCTP/dUTP (module M00053, complete in this genome):
(1) ADP => dADP. dADP + Thioredoxin disulfide + H2O <=> Thioredoxin + ADP (R02017, EC 1.17.4.1). Catalysed by ribonucleoside-diphosphate reductase alpha chain: JK151_14995; ribonucleoside-diphosphate reductase beta chain: JK151_14990.
(2) dADP <=> dATP. ATP + dADP <=> ADP + dATP (R01137, EC 2.7.4.6). Catalysed by nucleoside-diphosphate kinase: ndk (JK151_10025).
(3) New starting compound: GDP => dGDP. dGDP + Thioredoxin disulfide + H2O <=> GDP + Thioredoxin (R02019, EC 1.17.4.1). Catalysed by ribonucleoside-diphosphate reductase alpha chain: JK151_14995; ribonucleoside-diphosphate reductase beta chain: JK151_14990.
(4) dGDP <=> dGTP. ATP + dGDP <=> ADP + dGTP (R01857, EC 2.7.4.6). Catalysed by nucleoside-diphosphate kinase: ndk.
(5) New starting compound: CDP => dCDP. dCDP + Thioredoxin disulfide + H2O <=> Thioredoxin + CDP (R02024, EC 1.17.4.1). Catalysed by ribonucleoside-diphosphate reductase alpha chain: JK151_14995; ribonucleoside-diphosphate reductase beta chain: JK151_14990.
(6) dCDP <=> dCTP. ATP + dCDP <=> ADP + dCTP (R02326, EC 2.7.4.6). Catalysed by nucleoside-diphosphate kinase: ndk.
(7) New starting compound: UDP <=> dUDP. dUDP + Thioredoxin disulfide + H2O <=> Thioredoxin + UDP (R02018, EC 1.17.4.1). Catalysed by ribonucleoside-diphosphate reductase alpha chain: JK151_14995; ribonucleoside-diphosphate reductase beta chain: JK151_14990.
(8) dUDP <=> dUTP. ATP + dUDP <=> ADP + dUTP (R02331, EC 2.7.4.6). Catalysed by nucleoside-diphosphate kinase: ndk.

Pyrimidine deoxyribonucleotide biosynthesis, UDP => dTTP (module M00938, complete in this genome):
(1) UDP <=> dUDP. Reaction R02018 (JK151_14995, JK151_14990), as in step 7 of module M00053.
(2) dUDP <=> dUTP. Reaction R02331 (ndk), as in step 8 of module M00053.
(3) dUTP => dUMP. dUTP + H2O <=> dUMP + Diphosphate (R02100, EC 3.6.1.23). Catalysed by dUTP diphosphatase: dut (JK151_17690).
(4) dUMP => dTMP. dUMP + 5,10-Methylenetetrahydrofolate <=> Dihydrofolate + dTMP (R02101, EC 2.1.1.45). Catalysed by thymidylate synthase: JK151_20020.
(5) dTMP => dTDP. ATP + dTMP <=> ADP + dTDP (R02094, EC 2.7.4.9). Catalysed by dTMP kinase: JK151_18965.
(6) dTDP <=> dTTP. ATP + dTDP <=> ADP + dTTP (R02093, EC 2.7.4.6). Catalysed by nucleoside-diphosphate kinase: ndk.

Guanine ribonucleotide biosynthesis, IMP => GDP,GTP (module M00050, complete in this genome):
(1) IMP => Xanthosine 5'-phosphate. IMP + NAD+ + H2O <=> Xanthosine 5'-phosphate + NADH + H+ (R01130, EC 1.1.1.205). Catalysed by IMP dehydrogenase: guaB (JK151_11480).
(2) Xanthosine 5'-phosphate => GMP. ATP + Xanthosine 5'-phosphate + Ammonia <=> AMP + Diphosphate + GMP (R01230, EC 6.3.5.2). Catalysed by GMP synthase (glutamine-hydrolysing): JK151_09720, guaA (JK151_11490). Alternatively: ATP + Xanthosine 5'-phosphate + L-Glutamine + H2O <=> AMP + Diphosphate + GMP + L-Glutamate (R01231, EC 6.3.5.2). Catalysed by GMP synthase (glutamine-hydrolysing): JK151_09720, guaA.
(3) GMP <=> GDP. ATP + GMP <=> ADP + GDP (R00332, EC 2.7.4.8). Catalysed by guanylate kinase: gmk (JK151_08795).
(4) GDP <=> GTP. ATP + GDP <=> ADP + GTP (R00330, EC 2.7.4.6). Catalysed by nucleoside-diphosphate kinase: ndk.

Pyrimidine ribonucleotide biosynthesis, UMP => UDP/UTP,CDP/CTP (module M00052, complete in this genome):
(1) UMP <=> UDP. ATP + UMP <=> ADP + UDP (R00158, EC 2.7.4.22). Catalysed by uridylate kinase: JK151_11360.
(2) UDP <=> UTP. ATP + UDP <=> ADP + UTP (R00156, EC 2.7.4.6). Catalysed by nucleoside-diphosphate kinase: ndk.
(3) UTP => CTP. ATP + UTP + Ammonia <=> ADP + Orthophosphate + CTP (R00571, EC 6.3.4.2). Catalysed by CTP synthase: JK151_09570. Alternatively: ATP + UTP + L-Glutamine + H2O <=> ADP + Orthophosphate + CTP + L-Glutamate (R00573, EC 6.3.4.2). Catalysed by CTP synthase: JK151_09570.
(4) CTP <=> CDP. ATP + CDP <=> ADP + CTP (R00570, EC 2.7.4.6). Catalysed by nucleoside-diphosphate kinase: ndk.

Adenine ribonucleotide degradation, AMP => Urate (module M00958, complete in this genome):
(1) AMP => IMP. Reaction R00181.
(2) IMP => Inosine. IMP + H2O <=> Inosine + Orthophosphate (R01126, EC 3.1.3.5). Catalysed by 5'/3'-nucleotidase: surE (JK151_09990).
(3) From the substrate of step 1: AMP => Adenosine. AMP + H2O <=> Adenosine + Orthophosphate (R00183, EC 3.1.3.5). Catalysed by 5'/3'-nucleotidase: surE.
(4) Adenosine => Inosine. Adenosine + H2O <=> Inosine + Ammonia (R01560, EC 3.5.4.4). Catalysed by purine-nucleoside/S-methyl-5'-thioadenosine phosphorylase / adenosine deaminase: pgeF (JK151_06160).
(5) Inosine <=> Hypoxanthine. Inosine + Orthophosphate <=> Hypoxanthine + alpha-D-Ribose 1-phosphate (R01863, EC 2.4.2.1). Catalysed by purine-nucleoside/S-methyl-5'-thioadenosine phosphorylase / adenosine deaminase: pgeF; purine/pyrimidine-nucleoside phosphorylase: JK151_07605.
(6) Hypoxanthine => Xanthine. Hypoxanthine + NAD+ + H2O <=> Xanthine + NADH + H+ (R01768, EC 1.17.1.4). Catalysed by xanthine dehydrogenase small subunit: xdhA (JK151_16550); xanthine dehydrogenase large subunit: xdhB (JK151_16555).
(7) Xanthine => Urate. Xanthine + NAD+ + H2O <=> Urate + NADH + H+ (R02103, EC 1.17.1.4). Catalysed by xanthine dehydrogenase small subunit: xdhA; xanthine dehydrogenase large subunit: xdhB.

Adenine ribonucleotide biosynthesis, IMP => ADP,ATP (module M00049, complete in this genome):
(1) IMP => N6-(1,2-Dicarboxyethyl)-AMP. GTP + IMP + L-Aspartate <=> GDP + Orthophosphate + N6-(1,2-Dicarboxyethyl)-AMP (R01135, EC 6.3.4.4). Catalysed by adenylosuccinate synthase: JK151_10100.
(2) N6-(1,2-Dicarboxyethyl)-AMP => AMP. N6-(1,2-Dicarboxyethyl)-AMP <=> Fumarate + AMP (R01083, EC 4.3.2.2). Catalysed by adenylosuccinate lyase: purB (JK151_14575).
(3) AMP <=> ADP. ATP + AMP <=> 2 ADP (R00127, EC 2.7.4.3). Catalysed by adenylate kinase: adk (JK151_07685).
(4) ADP <=> ATP. ATP + NDP <=> ADP + Nucleoside triphosphate (R00331, EC 2.7.4.6). Catalysed by nucleoside-diphosphate kinase: ndk.

Guanine ribonucleotide degradation, GMP => Urate (module M00959, complete in this genome):
(1) GMP => Guanosine. GMP + H2O <=> Guanosine + Orthophosphate (R01227, EC 3.1.3.5). Catalysed by 5'/3'-nucleotidase: surE.
(2) Guanosine <=> Guanine. Guanosine + Orthophosphate <=> Guanine + alpha-D-Ribose 1-phosphate (R02147, EC 2.4.2.1). Catalysed by purine-nucleoside/S-methyl-5'-thioadenosine phosphorylase / adenosine deaminase: pgeF; purine/pyrimidine-nucleoside phosphorylase: JK151_07605.
(3) Guanine => Xanthine. Guanine + H2O <=> Xanthine + Ammonia (R01676, EC 3.5.4.3). Catalysed by guanine deaminase: guaD (JK151_16570).
(4) Xanthine => Urate. Reaction R02103 (xdhA, xdhB), as in step 7 of module M00958.

Further reactions:
* AMP => Adenine. AMP + H2O <=> Adenine + D-Ribose 5-phosphate (R00182, EC 3.2.2.4). Catalysed by AMP nucleosidase: JK151_04965.
* Adenine <=> AMP. AMP + Diphosphate <=> Adenine + 5-Phospho-alpha-D-ribose 1-diphosphate (R00190, EC 2.4.2.7). Catalysed by adenine phosphoribosyltransferase: JK151_03285.
* Adenine => Hypoxanthine. Adenine + H2O <=> Hypoxanthine + Ammonia (R01244, EC 3.5.4.2). Catalysed by adenine deaminase: JK151_16565.
* Hypoxanthine => IMP. IMP + Diphosphate <=> Hypoxanthine + 5-Phospho-alpha-D-ribose 1-diphosphate (R01132, EC 2.4.2.8). Catalysed by hypoxanthine phosphoribosyltransferase: JK151_15030.
* dGTP => Deoxyguanosine. dGTP + H2O <=> Deoxyguanosine + Triphosphate (R01856, EC 3.1.5.1). Catalysed by dGTPase: JK151_15895.
* dGMP => Deoxyguanosine. dGMP + H2O <=> Deoxyguanosine + Orthophosphate (R01968, EC 3.1.3.5, 3.1.3.89). Catalysed by 5'/3'-nucleotidase: surE; 5'-nucleotidase: JK151_09270.
* Guanine => GMP. GMP + Diphosphate <=> Guanine + 5-Phospho-alpha-D-ribose 1-diphosphate (R01229, EC 2.4.2.8). Catalysed by hypoxanthine phosphoribosyltransferase: JK151_15030.
* dGMP <=> dGDP. ATP + dGMP <=> ADP + dGDP (R02090, EC 2.7.4.8). Catalysed by guanylate kinase: gmk.
* Cytosine => Uracil. Cytosine + H2O <=> Uracil + Ammonia (R00974, EC 3.5.4.1). Catalysed by cytosine/creatinine deaminase: JK151_05955.
* Uracil => UMP. UMP + Diphosphate <=> Uracil + 5-Phospho-alpha-D-ribose 1-diphosphate (R00966, EC 2.4.2.9). Catalysed by uracil phosphoribosyltransferase: upp (JK151_08620); pyrimidine operon attenuation protein / uracil phosphoribosyltransferase: pyrR (JK151_01135).
* UMP => Uridine. UMP + H2O <=> Uridine + Orthophosphate (R00963, EC 3.1.3.5). Catalysed by 5'/3'-nucleotidase: surE.
* Uridine <=> Uracil. Uridine + Orthophosphate <=> Uracil + alpha-D-Ribose 1-phosphate (R01876, EC 2.4.2.2). Catalysed by purine/pyrimidine-nucleoside phosphorylase: JK151_07605.
* CMP => Cytidine. CMP + H2O <=> Cytidine + Orthophosphate (R00511, EC 3.1.3.5). Catalysed by 5'/3'-nucleotidase: surE.
* CMP <=> CDP. ATP + CMP <=> ADP + CDP (R00512, EC 2.7.4.25). Catalysed by CMP/dCMP kinase: JK151_20215.
* Cytidine <=> Cytosine. Cytidine + Orthophosphate <=> Cytosine + alpha-D-Ribose 1-phosphate (R02296, EC 2.4.2.2). Catalysed by purine/pyrimidine-nucleoside phosphorylase: JK151_07605.
* dUMP => dUDP. ATP + dUMP <=> ADP + dUDP (R02098, EC 2.7.4.9). Catalysed by dTMP kinase: JK151_18965.
* dUMP => Deoxyuridine. dUMP + H2O <=> Deoxyuridine + Orthophosphate (R02102, EC 3.1.3.5, 3.1.3.89). Catalysed by 5'/3'-nucleotidase: surE; 5'-nucleotidase: JK151_09270.
* dCMP => Deoxycytidine. dCMP + H2O <=> Deoxycytidine + Orthophosphate (R01664, EC 3.1.3.5, 3.1.3.89). Catalysed by 5'/3'-nucleotidase: surE; 5'-nucleotidase: JK151_09270.
* dCMP <=> dCDP. ATP + dCMP <=> ADP + dCDP (R01665, EC 2.7.4.25). Catalysed by CMP/dCMP kinase: JK151_20215.
* dCTP => dUTP. dCTP + H2O <=> dUTP + Ammonia (R02325, EC 3.5.4.13). Catalysed by dCTP deaminase: JK151_17225.
* dTMP => Thymidine. dTMP + H2O <=> Thymidine + Orthophosphate (R01569, EC 3.1.3.5, 3.1.3.89). Catalysed by 5'/3'-nucleotidase: surE; 5'-nucleotidase: JK151_09270.
* Thymidine <=> Thymine. Thymidine + Orthophosphate <=> Thymine + 2-Deoxy-D-ribose 1-phosphate (R01570, EC 2.4.2.2). Catalysed by purine/pyrimidine-nucleoside phosphorylase: JK151_07605.
* dTTP => dTMP. dTTP + H2O <=> dTMP + Diphosphate (R11323, EC 3.6.1.-). Catalysed by nucleoside triphosphate pyrophosphatase: maf (JK151_08580).
* Adenosine <=> AMP. ATP + Adenosine <=> ADP + AMP (R00185, EC 2.7.1.20). Catalysed by adenosine kinase: JK151_14930.
* Adenosine <=> Adenine. Adenosine + Orthophosphate <=> Adenine + alpha-D-Ribose 1-phosphate (R01561, EC 2.4.2.1). Catalysed by purine-nucleoside/S-methyl-5'-thioadenosine phosphorylase / adenosine deaminase: pgeF; purine/pyrimidine-nucleoside phosphorylase: JK151_07605.
* Xanthine => Xanthosine 5'-phosphate. Xanthosine 5'-phosphate + Diphosphate <=> Xanthine + 5-Phospho-alpha-D-ribose 1-diphosphate (R02142, EC 2.4.2.8). Catalysed by hypoxanthine phosphoribosyltransferase: JK151_15030.
* Xanthosine 5'-phosphate => Xanthosine. Xanthosine 5'-phosphate + H2O <=> Xanthosine + Orthophosphate (R02719, EC 3.1.3.5). Catalysed by 5'/3'-nucleotidase: surE.
* Xanthosine <=> Xanthine. Xanthosine + Orthophosphate <=> Xanthine + alpha-D-Ribose 1-phosphate (R02297, EC 2.4.2.1). Catalysed by purine/pyrimidine-nucleoside phosphorylase: JK151_07605.
* UTP => UMP. UTP + H2O <=> UMP + Diphosphate (R00662, EC 3.6.1.-). Catalysed by nucleoside triphosphate pyrophosphatase: maf.
* CTP => CMP. CTP + H2O <=> CMP + Diphosphate (R00515, EC 3.6.1.-). Catalysed by nucleoside triphosphate pyrophosphatase: maf.
* XTP => Xanthosine 5'-phosphate. XTP + H2O <=> Xanthosine 5'-phosphate + Diphosphate (R02720, EC 3.6.1.66). Catalysed by XTP/dITP diphosphohydrolase: rdgB (JK151_08770).
* dIDP <=> dITP. ATP + dIDP <=> ADP + dITP (R03530, EC 2.7.4.6). Catalysed by nucleoside-diphosphate kinase: ndk.
* dITP => 2'-Deoxyinosine 5'-phosphate. dITP + H2O <=> 2'-Deoxyinosine 5'-phosphate + Diphosphate (R03531, EC 3.6.1.66). Catalysed by XTP/dITP diphosphohydrolase: rdgB.
* 2'-Deoxyinosine 5'-phosphate => Deoxyinosine. 2'-Deoxyinosine 5'-phosphate + H2O <=> Deoxyinosine + Orthophosphate (R12958, EC 3.1.3.5, 3.1.3.89). Catalysed by 5'/3'-nucleotidase: surE; 5'-nucleotidase: JK151_09270.
* IDP <=> ITP. ATP + IDP <=> ADP + ITP (R00722, EC 2.7.4.6). Catalysed by nucleoside-diphosphate kinase: ndk.
* dAMP <=> dADP. ATP + dAMP <=> ADP + dADP (R01547, EC 2.7.4.3). Catalysed by adenylate kinase: adk.
* dAMP => Deoxyadenosine. dAMP + H2O <=> Deoxyadenosine + Orthophosphate (R02088, EC 3.1.3.5, 3.1.3.89). Catalysed by 5'/3'-nucleotidase: surE; 5'-nucleotidase: JK151_09270.

Modules complete in this genome:
* Adenine ribonucleotide biosynthesis, IMP => ADP,ATP (M00049)
* Guanine ribonucleotide biosynthesis, IMP => GDP,GTP (M00050)
* Pyrimidine ribonucleotide biosynthesis, UMP => UDP/UTP,CDP/CTP (M00052)
* Deoxyribonucleotide biosynthesis, ADP/GDP/CDP/UDP => dATP/dGTP/dCTP/dUTP (M00053)
* Pyrimidine deoxyribonucleotide biosynthesis, UDP => dTTP (M00938)
* Guanine ribonucleotide degradation, GMP => Urate (M00959)
* Adenine ribonucleotide degradation, AMP => Urate (M00958)
